One subsystem of GCA_040096145.1 (dienerlab/2026_strain_course), a genome-scale metabolic model of an organism or community that the file does not name: 3 reactions and 2 genes.

- ATP + D-Fructose → H+ + ADP + D-fructose-6-phosphate in the cytosol. ATP:D-fructose 6-phosphotransferase (EC 2.7.1.1, 2.7.1.2), encoded by JBBMFH010000020_1_39 or JBBMFH010000025_1_5.
- ATP + D-Fructose → H+ + ADP + 6-O-phosphonato-beta-D-fructofuranose in the cytosol. ATP:D-fructose 6-phosphotransferase (EC 2.7.1.1, 2.7.1.2), encoded by JBBMFH010000020_1_39 or JBBMFH010000025_1_5.
- ATP + FRUCTOSE → H+ + ADP + 6-O-phosphonato-beta-D-fructofuranose in the cytosol. ATP:D-fructose 6-phosphotransferase (EC 2.7.1.1, 2.7.1.2), encoded by JBBMFH010000020_1_39 or JBBMFH010000025_1_5.

Subsystem: sucrose degradation VII (sucrose 3-dehydrogenase)